GCA_014131695.1 (dienerlab/2026_strain_course): folate transformations I
Organism: an organism or community that the file does not name
8 reactions and 4 genes.

reaction | equation | compartment | EC | gene rule | PMID
5-Methyltetrahydrofolate:L-homocysteine S-methyltransferase | Homocysteine + 5-Methyltetrahydrofolate -> L-Methionine + Tetrahydrofolate | cytosol | 2.1.1.13 | - | -
Formate:tetrahydrofolate ligase (ADP-forming) | ATP + Formate + Tetrahydrofolate -> Phosphate + ADP + 10-Formyltetrahydrofolate | cytosol | 6.3.4.3 | CP036346_1_1669 | -
5,10-Methenyltetrahydrofolate 5-hydrolase(decyclizing) | H2O + 5-10-Methenyltetrahydrofolate <-> H+ + 10-Formyltetrahydrofolate | cytosol | 3.5.4.9 | CP036346_1_315 | -
5,10-Methylenetetrahydrofolate:glycine hydroxymethyltransferase | H2O + Glycine + 5-10-Methylenetetrahydrofolate <-> L-Serine + Tetrahydrofolate | cytosol | 2.1.2.1 | CP036346_1_116 | -
5,10-methylenetetrahydromethanopterin:glycine hydroxymethyltransferase | L-Serine + H4MPT -> H2O + Glycine + 5,10-Methylenetetrahydromethanopterin | cytosol | 2.1.2.1 | CP036346_1_116 | - Closed in the default model.
glycine synthase | NAD + Glycine + Tetrahydrofolate -> CO2 + NH3 + NADH + 5-10-Methylenetetrahydrofolate | cytosol | 1.8.1.4 | - | -
5,10-methylenetetrahydrofolate:NADP+ oxidoreductase | NADP + 5-10-Methylenetetrahydrofolate <-> NADPH + 5-10-Methenyltetrahydrofolate | cytosol | 1.5.1.5 | CP036346_1_315 | -
5-methyltetrahydropteroyltri-L-glutamate:L-selenohomocysteine Se-methyltransferase | 5-Methyltetrahydropteroyltri-L-glutamate + Selenohomocysteine <-> Tetrahydropteroyltri-L-glutamate + Selenomethionine | cytosol | 2.1.1.14 | CP036346_1_2011 | -

Genes: CP036346_1_1669, CP036346_1_116, CP036346_1_315, CP036346_1_2011